Lactobacillus equicursoris DSM 19284 = JCM 14600 = CIP 110162 (Tjmoutinho/Lactobacillus): Transport
Organism: Lactobacillus equicursoris DSM 19284 = JCM 14600 = CIP 110162
88 reactions and 99 genes.
The model file names no subsystems; reactions are grouped by the subsystem or pathway that their identifiers have in BiGG, VMH, KEGG or MetaCyc, so a group may be only a fragment of its pathway.

reaction | equation | compartment | EC | gene rule | PMID
rxn05614_c: L-methionine R-oxide transport via ABC system | H2O [cytosol] + ATP [cytosol] + L-methionine R-oxide [extracellular] => ADP [cytosol] + Phosphate [cytosol] + H+ [cytosol] + L-methionine R-oxide [cytosol] | several | - | (1293597_._3_._peg_._1289 or 1293597_._3_._peg_._1290 or 1293597_._3_._peg_._2600 or 1293597_._3_._peg_._2601 or 1293597_._3_._peg_._2602) and (1293597_._3_._peg_._1293 or 1293597_._3_._peg_._1294) | -
rxn10344_c: Lead (Pb+2) ABC transporter | H2O [cytosol] + ATP [cytosol] + Pb [cytosol] => ADP [cytosol] + Phosphate [cytosol] + H+ [cytosol] + Pb [extracellular] | several | - | 1293597_._3_._peg_._2239 or 1293597_._3_._peg_._2610 or 1293597_._3_._peg_._85 or 1293597_._3_._peg_._86 or 1293597_._3_._peg_._87 or 1293597_._3_._peg_._88 | -
rxn05582_c: glycine transport in/out via proton symport | Glycine [extracellular] + H+ [extracellular] <=> Glycine [cytosol] + H+ [cytosol] | several | 2.A.3.1.- | 1293597_._3_._peg_._2252 | -
rxn05542_c: oligopeptide-transporting ATPase | H2O [cytosol] + ATP [cytosol] + L-alanylglycine [extracellular] => ADP [cytosol] + Phosphate [cytosol] + H+ [cytosol] + L-alanylglycine [cytosol] | several | 3.6.3.23, 3.A.1.5.- | 1293597_._3_._peg_._1636 or 1293597_._3_._peg_._1633 or (1293597_._3_._peg_._1634 or 1293597_._3_._peg_._1635) or (1293597_._3_._peg_._1152 or 1293597_._3_._peg_._1153 or 1293597_._3_._peg_._1154 or 1293597_._3_._peg_._1183 or 1293597_._3_._peg_._1184 or 1293597_._3_._peg_._1197 or 1293597_._3_._peg_._1279 or 1293597_._3_._peg_._1622 or 1293597_._3_._peg_._1623 or 1293597_._3_._peg_._1624 or 1293597_._3_._peg_._1626 or 1293597_._3_._peg_._1627 or 1293597_._3_._peg_._1629 or 1293597_._3_._peg_._1630 or 1293597_._3_._peg_._1631 or 1293597_._3_._peg_._209 or 1293597_._3_._peg_._2305 or 1293597_._3_._peg_._2306 or 1293597_._3_._peg_._2307 or 1293597_._3_._peg_._241 or 1293597_._3_._peg_._242 or 1293597_._3_._peg_._243 or 1293597_._3_._peg_._244 or 1293597_._3_._peg_._2449 or 1293597_._3_._peg_._2691 or 1293597_._3_._peg_._2692 or 1293597_._3_._peg_._36 or 1293597_._3_._peg_._762) | -
rxn05545_c: Dipeptide transport via ABC system (ala-thr) | H2O [cytosol] + ATP [cytosol] + ala-L-Thr-L [extracellular] => ADP [cytosol] + Phosphate [cytosol] + H+ [cytosol] + ala-L-Thr-L [cytosol] | several | 3.A.1.5.- | 1293597_._3_._peg_._1636 or 1293597_._3_._peg_._1633 or (1293597_._3_._peg_._1634 or 1293597_._3_._peg_._1635) or (1293597_._3_._peg_._1152 or 1293597_._3_._peg_._1153 or 1293597_._3_._peg_._1154 or 1293597_._3_._peg_._1183 or 1293597_._3_._peg_._1184 or 1293597_._3_._peg_._1197 or 1293597_._3_._peg_._1279 or 1293597_._3_._peg_._1622 or 1293597_._3_._peg_._1623 or 1293597_._3_._peg_._1624 or 1293597_._3_._peg_._1626 or 1293597_._3_._peg_._1627 or 1293597_._3_._peg_._1629 or 1293597_._3_._peg_._1630 or 1293597_._3_._peg_._1631 or 1293597_._3_._peg_._209 or 1293597_._3_._peg_._2305 or 1293597_._3_._peg_._2306 or 1293597_._3_._peg_._2307 or 1293597_._3_._peg_._241 or 1293597_._3_._peg_._242 or 1293597_._3_._peg_._243 or 1293597_._3_._peg_._244 or 1293597_._3_._peg_._2449 or 1293597_._3_._peg_._2691 or 1293597_._3_._peg_._2692 or 1293597_._3_._peg_._36 or 1293597_._3_._peg_._762) | -
rxn05541_c: Dipeptide transport via ABC system (ala-glu) | H2O [cytosol] + ATP [cytosol] + ala-L-glu-L [extracellular] => ADP [cytosol] + Phosphate [cytosol] + H+ [cytosol] + ala-L-glu-L [cytosol] | several | 3.A.1.5.- | 1293597_._3_._peg_._1636 or 1293597_._3_._peg_._1633 or (1293597_._3_._peg_._1634 or 1293597_._3_._peg_._1635) or (1293597_._3_._peg_._1152 or 1293597_._3_._peg_._1153 or 1293597_._3_._peg_._1154 or 1293597_._3_._peg_._1183 or 1293597_._3_._peg_._1184 or 1293597_._3_._peg_._1197 or 1293597_._3_._peg_._1279 or 1293597_._3_._peg_._1622 or 1293597_._3_._peg_._1623 or 1293597_._3_._peg_._1624 or 1293597_._3_._peg_._1626 or 1293597_._3_._peg_._1627 or 1293597_._3_._peg_._1629 or 1293597_._3_._peg_._1630 or 1293597_._3_._peg_._1631 or 1293597_._3_._peg_._209 or 1293597_._3_._peg_._2305 or 1293597_._3_._peg_._2306 or 1293597_._3_._peg_._2307 or 1293597_._3_._peg_._241 or 1293597_._3_._peg_._242 or 1293597_._3_._peg_._243 or 1293597_._3_._peg_._244 or 1293597_._3_._peg_._2449 or 1293597_._3_._peg_._2691 or 1293597_._3_._peg_._2692 or 1293597_._3_._peg_._36 or 1293597_._3_._peg_._762) | -
rxn05647_c: salicin transport via PEP:Pyr PTS | Phosphoenolpyruvate [cytosol] + Salicin [extracellular] <=> Pyruvate [cytosol] + Salicin-6P [cytosol] | several | - | (1293597_._3_._peg_._2975 or 1293597_._3_._peg_._2976 or 1293597_._3_._peg_._847) and (1293597_._3_._peg_._2975 or 1293597_._3_._peg_._2976 or 1293597_._3_._peg_._847) and (1293597_._3_._peg_._2975 or 1293597_._3_._peg_._2976 or 1293597_._3_._peg_._847) and 1293597_._3_._peg_._3060 | -
rxn05569_c: D-glucosamine transport via PEP:Pyr PTS | Phosphoenolpyruvate [cytosol] + GLUM [extracellular] <=> Pyruvate [cytosol] + D-Glucosamine phosphate [cytosol] | several | - | 1293597_._3_._peg_._3060 | -
rxn05560_c: D-fructose transport via PEP:Pyr PTS | Phosphoenolpyruvate [cytosol] + D-Fructose [extracellular] <=> Pyruvate [cytosol] + D-fructose-1-phosphate [cytosol] | several | - | (1293597_._3_._peg_._2800 or 1293597_._3_._peg_._2801) and (1293597_._3_._peg_._2800 or 1293597_._3_._peg_._2801) and (1293597_._3_._peg_._2800 or 1293597_._3_._peg_._2801) and 1293597_._3_._peg_._3060 | -
rxn05617_c: mannitol transport via PEP:Pyr PTS | Phosphoenolpyruvate [cytosol] + D-Mannitol [extracellular] <=> Pyruvate [cytosol] + D-mannitol-1-phosphate [cytosol] | several | - | 1293597_._3_._peg_._1887 and 1293597_._3_._peg_._1887 and 1293597_._3_._peg_._1888 and 1293597_._3_._peg_._3060 | -
rxn05607_c: maltose transport via PEP:Pyr PTS | Phosphoenolpyruvate [cytosol] + Maltose [extracellular] <=> Pyruvate [cytosol] + maltose-6-phosphate [cytosol] | several | - | 1293597_._3_._peg_._3060 | -
rxn05655_c: sucrose transport via PEP:Pyr PTS | Phosphoenolpyruvate [cytosol] + Sucrose [extracellular] <=> Pyruvate [cytosol] + 6-Phosphosucrose [cytosol] | several | - | 1293597_._3_._peg_._1778 and 1293597_._3_._peg_._1778 and 1293597_._3_._peg_._3060 | -
rxn05567_c: Galactitol transport via PEP:Pyr PTS | Phosphoenolpyruvate [cytosol] + Dulcose [extracellular] <=> Pyruvate [cytosol] + Galactitol 1-phosphate [cytosol] | several | - | 1293597_._3_._peg_._3060 | -
rxn05485_c: N-Acetyl-D-glucosamine transport via PEP:Pyr PTS | Phosphoenolpyruvate [cytosol] + N-Acetyl-D-glucosamine [extracellular] <=> Pyruvate [cytosol] + N-Acetyl-D-glucosamine 6-phosphate [cytosol] | several | - | 1293597_._3_._peg_._3060 | -
rxn05501_c: arbutin transport via PEP:Pyr PTS | Phosphoenolpyruvate [cytosol] + Ursin [extracellular] <=> Pyruvate [cytosol] + Arbutin-6P [cytosol] | several | - | (1293597_._3_._peg_._2975 or 1293597_._3_._peg_._2976 or 1293597_._3_._peg_._847) and (1293597_._3_._peg_._2975 or 1293597_._3_._peg_._2976 or 1293597_._3_._peg_._847) and (1293597_._3_._peg_._2975 or 1293597_._3_._peg_._2976 or 1293597_._3_._peg_._847) and 1293597_._3_._peg_._3060 | -
rxn10865_c: Lactose transport via PEP:Pyr PTS | Phosphoenolpyruvate [cytosol] + LACT [extracellular] <=> Pyruvate [cytosol] + Lactose-6-phosphate [cytosol] | several | - | (1293597_._3_._peg_._2934 or 1293597_._3_._peg_._2935) or (1293597_._3_._peg_._2616 or 1293597_._3_._peg_._2936) or (1293597_._3_._peg_._2934 or 1293597_._3_._peg_._2935) | -
rxn10184_c: D-sorbitol transport via PEP:Pyr PTS | Phosphoenolpyruvate [cytosol] + Sorbitol [extracellular] <=> Pyruvate [cytosol] + Sorbitol 6-phosphate [cytosol] | several | - | 1293597_._3_._peg_._3060 | -
rxn05610_c: D-mannose transport via PEP:Pyr PTS | Phosphoenolpyruvate [cytosol] + D-Mannose [extracellular] <=> Pyruvate [cytosol] + D-mannose-6-phosphate [cytosol] | several | - | 1293597_._3_._peg_._2700 or ((1293597_._3_._peg_._2702 or 1293597_._3_._peg_._2703) and (1293597_._3_._peg_._2702 or 1293597_._3_._peg_._2703) and 1293597_._3_._peg_._2701 and 1293597_._3_._peg_._3060) | -
rxn05226_c: D-glucose transport via PEP:Pyr PTS | D-Glucose [extracellular] + Phosphoenolpyruvate [cytosol] <=> Pyruvate [cytosol] + D-glucose-6-phosphate [cytosol] | several | - | 1293597_._3_._peg_._3060 | -
rxn02005_c: trehalose transport via PEP:Pyr PTS | Phosphoenolpyruvate [cytosol] + TRHL [extracellular] <=> Pyruvate [cytosol] + Trehalose 6-phosphate [cytosol] | several | - | 1293597_._3_._peg_._3060 | -
rxn05518_c: cellobiose transport via PEP:Pyr PTS | Phosphoenolpyruvate [cytosol] + CELB [extracellular] <=> Pyruvate [cytosol] + cellobiose 6-phoshate [cytosol] | several | - | (1293597_._3_._peg_._2060 or 1293597_._3_._peg_._2061 or 1293597_._3_._peg_._2119 or 1293597_._3_._peg_._2120 or 1293597_._3_._peg_._2634 or 1293597_._3_._peg_._2635 or 1293597_._3_._peg_._2639) or (1293597_._3_._peg_._2636 or 1293597_._3_._peg_._2643) | -
rxn05516_c: Cadmium-translocating P-type ATPase | H2O [cytosol] + ATP [cytosol] + Cd2+ [cytosol] => ADP [cytosol] + Phosphate [cytosol] + H+ [cytosol] + Cd2+ [extracellular] | several | 3.6.3.3, 3.6.3.46, 3.A.3.-.- | 1293597_._3_._peg_._2239 or 1293597_._3_._peg_._2610 or 1293597_._3_._peg_._85 or 1293597_._3_._peg_._86 or 1293597_._3_._peg_._87 or 1293597_._3_._peg_._88 | -
rxn05319_c: H2Ot5 | H2O [cytosol] => H2O [extracellular] | several | - | - | -
rxn05539_c: oligopeptide-transporting ATPase | H2O [cytosol] + ATP [cytosol] + Cys-Gly [extracellular] => ADP [cytosol] + Phosphate [cytosol] + H+ [cytosol] + Cys-Gly [cytosol] | several | 3.6.3.23, 3.A.1.5.- | 1293597_._3_._peg_._1636 or 1293597_._3_._peg_._1633 or (1293597_._3_._peg_._1634 or 1293597_._3_._peg_._1635) or (1293597_._3_._peg_._1152 or 1293597_._3_._peg_._1153 or 1293597_._3_._peg_._1154 or 1293597_._3_._peg_._1183 or 1293597_._3_._peg_._1184 or 1293597_._3_._peg_._1197 or 1293597_._3_._peg_._1279 or 1293597_._3_._peg_._1622 or 1293597_._3_._peg_._1623 or 1293597_._3_._peg_._1624 or 1293597_._3_._peg_._1626 or 1293597_._3_._peg_._1627 or 1293597_._3_._peg_._1629 or 1293597_._3_._peg_._1630 or 1293597_._3_._peg_._1631 or 1293597_._3_._peg_._209 or 1293597_._3_._peg_._2305 or 1293597_._3_._peg_._2306 or 1293597_._3_._peg_._2307 or 1293597_._3_._peg_._241 or 1293597_._3_._peg_._242 or 1293597_._3_._peg_._243 or 1293597_._3_._peg_._244 or 1293597_._3_._peg_._2449 or 1293597_._3_._peg_._2691 or 1293597_._3_._peg_._2692 or 1293597_._3_._peg_._36 or 1293597_._3_._peg_._762) | -
rxn05466_c: Ammonia transport via diffusion | NH3 [extracellular] <=> NH3 [cytosol] | several | - | 1293597_._3_._peg_._1160 | -
rxn10131_c: arginine/ornithine antiporter | L-Arginine [extracellular] + Ornithine [cytosol] <=> L-Arginine [cytosol] + Ornithine [extracellular] | several | - | 1293597_._3_._peg_._2728 | -
rxn05535_c: oligopeptide-transporting ATPase | H2O [cytosol] + ATP [cytosol] + Gly-Met [extracellular] => ADP [cytosol] + Phosphate [cytosol] + H+ [cytosol] + Gly-Met [cytosol] | several | 3.6.3.23, 3.A.1.5.- | 1293597_._3_._peg_._1636 or 1293597_._3_._peg_._1633 or (1293597_._3_._peg_._1634 or 1293597_._3_._peg_._1635) or (1293597_._3_._peg_._1152 or 1293597_._3_._peg_._1153 or 1293597_._3_._peg_._1154 or 1293597_._3_._peg_._1183 or 1293597_._3_._peg_._1184 or 1293597_._3_._peg_._1197 or 1293597_._3_._peg_._1279 or 1293597_._3_._peg_._1622 or 1293597_._3_._peg_._1623 or 1293597_._3_._peg_._1624 or 1293597_._3_._peg_._1626 or 1293597_._3_._peg_._1627 or 1293597_._3_._peg_._1629 or 1293597_._3_._peg_._1630 or 1293597_._3_._peg_._1631 or 1293597_._3_._peg_._209 or 1293597_._3_._peg_._2305 or 1293597_._3_._peg_._2306 or 1293597_._3_._peg_._2307 or 1293597_._3_._peg_._241 or 1293597_._3_._peg_._242 or 1293597_._3_._peg_._243 or 1293597_._3_._peg_._244 or 1293597_._3_._peg_._2449 or 1293597_._3_._peg_._2691 or 1293597_._3_._peg_._2692 or 1293597_._3_._peg_._36 or 1293597_._3_._peg_._762) | -
rxn05145_c: phosphate-transporting ATPase | H2O [cytosol] + ATP [cytosol] + Phosphate [extracellular] <=> ADP [cytosol] + 2 Phosphate [cytosol] + H+ [cytosol] | several | 3.6.3.27, 3.A.1.7.-, 7.3.2.1 | (1293597_._3_._peg_._2295 or 1293597_._3_._peg_._2297) and (1293597_._3_._peg_._2296 or 1293597_._3_._peg_._2298 or 1293597_._3_._peg_._2299) and (1293597_._3_._peg_._2300 or 1293597_._3_._peg_._2301) and 1293597_._3_._peg_._2294 | -
rxn05219_c: nonpolar-amino-acid-transporting ATPase | H2O [cytosol] + ATP [cytosol] + L-Methionine [extracellular] => ADP [cytosol] + Phosphate [cytosol] + L-Methionine [cytosol] + H+ [cytosol] | several | 3.6.3.22 | (1293597_._3_._peg_._1289 or 1293597_._3_._peg_._1290 or 1293597_._3_._peg_._2600 or 1293597_._3_._peg_._2601 or 1293597_._3_._peg_._2602) and (1293597_._3_._peg_._1293 or 1293597_._3_._peg_._1294) | -
rxn05150_c: zinc transport via ABC system | H2O [cytosol] + ATP [cytosol] + Zn2+ [extracellular] => ADP [cytosol] + Phosphate [cytosol] + Zn2+ [cytosol] + H+ [cytosol] | several | 3.A.1.15.-, 7.2.2.s | 1293597_._3_._peg_._2804 | -
rxn05533_c: oligopeptide-transporting ATPase | H2O [cytosol] + ATP [cytosol] + ala-L-asp-L [extracellular] => ADP [cytosol] + Phosphate [cytosol] + H+ [cytosol] + ala-L-asp-L [cytosol] | several | 3.6.3.23, 3.A.1.5.- | 1293597_._3_._peg_._1636 or 1293597_._3_._peg_._1633 or (1293597_._3_._peg_._1634 or 1293597_._3_._peg_._1635) or (1293597_._3_._peg_._1152 or 1293597_._3_._peg_._1153 or 1293597_._3_._peg_._1154 or 1293597_._3_._peg_._1183 or 1293597_._3_._peg_._1184 or 1293597_._3_._peg_._1197 or 1293597_._3_._peg_._1279 or 1293597_._3_._peg_._1622 or 1293597_._3_._peg_._1623 or 1293597_._3_._peg_._1624 or 1293597_._3_._peg_._1626 or 1293597_._3_._peg_._1627 or 1293597_._3_._peg_._1629 or 1293597_._3_._peg_._1630 or 1293597_._3_._peg_._1631 or 1293597_._3_._peg_._209 or 1293597_._3_._peg_._2305 or 1293597_._3_._peg_._2306 or 1293597_._3_._peg_._2307 or 1293597_._3_._peg_._241 or 1293597_._3_._peg_._242 or 1293597_._3_._peg_._243 or 1293597_._3_._peg_._244 or 1293597_._3_._peg_._2449 or 1293597_._3_._peg_._2691 or 1293597_._3_._peg_._2692 or 1293597_._3_._peg_._36 or 1293597_._3_._peg_._762) | -
rxn12850_c: Gly-Phe ABC transporters | H2O [cytosol] + ATP [cytosol] + Gly-Phe [extracellular] => ADP [cytosol] + Phosphate [cytosol] + H+ [cytosol] + Gly-Phe [cytosol] | several | 3.A.1.5.- | 1293597_._3_._peg_._1636 or 1293597_._3_._peg_._1633 or (1293597_._3_._peg_._1634 or 1293597_._3_._peg_._1635) or (1293597_._3_._peg_._1152 or 1293597_._3_._peg_._1153 or 1293597_._3_._peg_._1154 or 1293597_._3_._peg_._1183 or 1293597_._3_._peg_._1184 or 1293597_._3_._peg_._1197 or 1293597_._3_._peg_._1279 or 1293597_._3_._peg_._1622 or 1293597_._3_._peg_._1623 or 1293597_._3_._peg_._1624 or 1293597_._3_._peg_._1626 or 1293597_._3_._peg_._1627 or 1293597_._3_._peg_._1629 or 1293597_._3_._peg_._1630 or 1293597_._3_._peg_._1631 or 1293597_._3_._peg_._209 or 1293597_._3_._peg_._2305 or 1293597_._3_._peg_._2306 or 1293597_._3_._peg_._2307 or 1293597_._3_._peg_._241 or 1293597_._3_._peg_._242 or 1293597_._3_._peg_._243 or 1293597_._3_._peg_._244 or 1293597_._3_._peg_._2449 or 1293597_._3_._peg_._2691 or 1293597_._3_._peg_._2692 or 1293597_._3_._peg_._36 or 1293597_._3_._peg_._762) | -
rxn05649_c: D-serine transport via proton symport | H+ [extracellular] + D-Serine [extracellular] <=> H+ [cytosol] + D-Serine [cytosol] | several | 2.A.3.1.- | 1293597_._3_._peg_._2252 | -
rxn05307_c: SERt2 | L-Serine [extracellular] + H+ [extracellular] <=> L-Serine [cytosol] + H+ [cytosol] | several | 2.A.42.-.- | 1293597_._3_._peg_._2252 | -
rxn05183_c: D-methionine transport via ABC system | H2O [cytosol] + ATP [cytosol] + D-Methionine [extracellular] => ADP [cytosol] + Phosphate [cytosol] + H+ [cytosol] + D-Methionine [cytosol] | several | 7.4.2.j | (1293597_._3_._peg_._1289 or 1293597_._3_._peg_._1290 or 1293597_._3_._peg_._2600 or 1293597_._3_._peg_._2601 or 1293597_._3_._peg_._2602) and (1293597_._3_._peg_._1293 or 1293597_._3_._peg_._1294) | -
rxn12848_c: Gly-Cys ABC transporters | H2O [cytosol] + ATP [cytosol] + Gly-Cys [extracellular] => ADP [cytosol] + Phosphate [cytosol] + H+ [cytosol] + Gly-Cys [cytosol] | several | 3.A.1.5.- | 1293597_._3_._peg_._1636 or 1293597_._3_._peg_._1633 or (1293597_._3_._peg_._1634 or 1293597_._3_._peg_._1635) or (1293597_._3_._peg_._1152 or 1293597_._3_._peg_._1153 or 1293597_._3_._peg_._1154 or 1293597_._3_._peg_._1183 or 1293597_._3_._peg_._1184 or 1293597_._3_._peg_._1197 or 1293597_._3_._peg_._1279 or 1293597_._3_._peg_._1622 or 1293597_._3_._peg_._1623 or 1293597_._3_._peg_._1624 or 1293597_._3_._peg_._1626 or 1293597_._3_._peg_._1627 or 1293597_._3_._peg_._1629 or 1293597_._3_._peg_._1630 or 1293597_._3_._peg_._1631 or 1293597_._3_._peg_._209 or 1293597_._3_._peg_._2305 or 1293597_._3_._peg_._2306 or 1293597_._3_._peg_._2307 or 1293597_._3_._peg_._241 or 1293597_._3_._peg_._242 or 1293597_._3_._peg_._243 or 1293597_._3_._peg_._244 or 1293597_._3_._peg_._2449 or 1293597_._3_._peg_._2691 or 1293597_._3_._peg_._2692 or 1293597_._3_._peg_._36 or 1293597_._3_._peg_._762) | -
rxn05202_c: Xanthine ion-coupled transport | H+ [extracellular] + XAN [extracellular] <=> H+ [cytosol] + XAN [cytosol] | several | 2.A.40.-.- | 1293597_._3_._peg_._1653 | -
rxn05547_c: oligopeptide-transporting ATPase | H2O [cytosol] + ATP [cytosol] + Gly-Gln [extracellular] => ADP [cytosol] + Phosphate [cytosol] + H+ [cytosol] + Gly-Gln [cytosol] | several | 3.6.3.23, 3.A.1.5.- | 1293597_._3_._peg_._1636 or 1293597_._3_._peg_._1633 or (1293597_._3_._peg_._1634 or 1293597_._3_._peg_._1635) or (1293597_._3_._peg_._1152 or 1293597_._3_._peg_._1153 or 1293597_._3_._peg_._1154 or 1293597_._3_._peg_._1183 or 1293597_._3_._peg_._1184 or 1293597_._3_._peg_._1197 or 1293597_._3_._peg_._1279 or 1293597_._3_._peg_._1622 or 1293597_._3_._peg_._1623 or 1293597_._3_._peg_._1624 or 1293597_._3_._peg_._1626 or 1293597_._3_._peg_._1627 or 1293597_._3_._peg_._1629 or 1293597_._3_._peg_._1630 or 1293597_._3_._peg_._1631 or 1293597_._3_._peg_._209 or 1293597_._3_._peg_._2305 or 1293597_._3_._peg_._2306 or 1293597_._3_._peg_._2307 or 1293597_._3_._peg_._241 or 1293597_._3_._peg_._242 or 1293597_._3_._peg_._243 or 1293597_._3_._peg_._244 or 1293597_._3_._peg_._2449 or 1293597_._3_._peg_._2691 or 1293597_._3_._peg_._2692 or 1293597_._3_._peg_._36 or 1293597_._3_._peg_._762) | -
rxn05645_c: riboflavin transport in via proton symport | H+ [extracellular] + Riboflavin [extracellular] <=> H+ [cytosol] + Riboflavin [cytosol] | several | - | 1293597_._3_._peg_._651 | -
rxn05494_c: D-alanine transport via proton symport | H+ [extracellular] + D-Alanine [extracellular] <=> H+ [cytosol] + D-Alanine [cytosol] | several | 2.A.3.1.- | 1293597_._3_._peg_._2252 or 1293597_._3_._peg_._2252 | -
rxn05207_c: Na+/malate symporter | L-Malate [extracellular] + Na+ [extracellular] <=> L-Malate [cytosol] + Na+ [cytosol] | several | - | 1293597_._3_._peg_._2907 | -
rxn05605_c: Maltose permease MAL31 | H+ [extracellular] + L-Malate [extracellular] <=> H+ [cytosol] + L-Malate [cytosol] | several | 2.A.56.-.- | 1293597_._3_._peg_._2907 | -
rxn12851_c: Gly-Try ABC transporters | H2O [cytosol] + ATP [cytosol] + Gly-Tyr [extracellular] => ADP [cytosol] + Phosphate [cytosol] + H+ [cytosol] + Gly-Tyr [cytosol] | several | 3.A.1.5.- | 1293597_._3_._peg_._1636 or 1293597_._3_._peg_._1633 or (1293597_._3_._peg_._1634 or 1293597_._3_._peg_._1635) or (1293597_._3_._peg_._1152 or 1293597_._3_._peg_._1153 or 1293597_._3_._peg_._1154 or 1293597_._3_._peg_._1183 or 1293597_._3_._peg_._1184 or 1293597_._3_._peg_._1197 or 1293597_._3_._peg_._1279 or 1293597_._3_._peg_._1622 or 1293597_._3_._peg_._1623 or 1293597_._3_._peg_._1624 or 1293597_._3_._peg_._1626 or 1293597_._3_._peg_._1627 or 1293597_._3_._peg_._1629 or 1293597_._3_._peg_._1630 or 1293597_._3_._peg_._1631 or 1293597_._3_._peg_._209 or 1293597_._3_._peg_._2305 or 1293597_._3_._peg_._2306 or 1293597_._3_._peg_._2307 or 1293597_._3_._peg_._241 or 1293597_._3_._peg_._242 or 1293597_._3_._peg_._243 or 1293597_._3_._peg_._244 or 1293597_._3_._peg_._2449 or 1293597_._3_._peg_._2691 or 1293597_._3_._peg_._2692 or 1293597_._3_._peg_._36 or 1293597_._3_._peg_._762) | -
rxn05195_c: ATP phosphohydrolase (ferric-ion-transporting) | H2O [cytosol] + ATP [cytosol] + fe3 [extracellular] => ADP [cytosol] + Phosphate [cytosol] + H+ [cytosol] + fe3 [cytosol] | several | 3.6.3.30, 7.2.2.e | - | -
rxn05209_c: Proton sodium antiport | H+ [cytosol] + Na+ [extracellular] <=> H+ [extracellular] + Na+ [cytosol] | several | - | 1293597_._3_._peg_._2223 or (1293597_._3_._peg_._2223 and 1293597_._3_._peg_._2704) | -
rxn10474_c: cobalt transport in/out via permease (no H+) | Co2+ [cytosol] <=> Co2+ [extracellular] | several | - | 1293597_._3_._peg_._1678 | -
rxn05613_c: L-methionine S-oxide transport via ABC system | H2O [cytosol] + ATP [cytosol] + L-Methionine S-oxide [extracellular] => ADP [cytosol] + Phosphate [cytosol] + H+ [cytosol] + L-Methionine S-oxide [cytosol] | several | - | (1293597_._3_._peg_._1289 or 1293597_._3_._peg_._1290 or 1293597_._3_._peg_._2600 or 1293597_._3_._peg_._2601 or 1293597_._3_._peg_._2602) and (1293597_._3_._peg_._1293 or 1293597_._3_._peg_._1294) | -
rxn05493_c: Transport of a-ketoglutarate, extracellular | 2-Oxoglutarate [extracellular] + H+ [extracellular] <=> 2-Oxoglutarate [cytosol] + H+ [cytosol] | several | 2.A.1.6.- | 1293597_._3_._peg_._2907 | -
rxn10343_c: Mercury (Hg+2) ABC transporter | H2O [cytosol] + ATP [cytosol] + Hg2+ [cytosol] => ADP [cytosol] + Phosphate [cytosol] + H+ [cytosol] + Hg2+ [extracellular] | several | - | 1293597_._3_._peg_._2239 or 1293597_._3_._peg_._2610 or 1293597_._3_._peg_._85 or 1293597_._3_._peg_._86 or 1293597_._3_._peg_._87 or 1293597_._3_._peg_._88 | -
rxn05544_c: oligopeptide-transporting ATPase | H2O [cytosol] + ATP [cytosol] + Ala-Leu [extracellular] => ADP [cytosol] + Phosphate [cytosol] + H+ [cytosol] + Ala-Leu [cytosol] | several | 3.6.3.23, 3.A.1.5.- | 1293597_._3_._peg_._1636 or 1293597_._3_._peg_._1633 or (1293597_._3_._peg_._1634 or 1293597_._3_._peg_._1635) or (1293597_._3_._peg_._1152 or 1293597_._3_._peg_._1153 or 1293597_._3_._peg_._1154 or 1293597_._3_._peg_._1183 or 1293597_._3_._peg_._1184 or 1293597_._3_._peg_._1197 or 1293597_._3_._peg_._1279 or 1293597_._3_._peg_._1622 or 1293597_._3_._peg_._1623 or 1293597_._3_._peg_._1624 or 1293597_._3_._peg_._1626 or 1293597_._3_._peg_._1627 or 1293597_._3_._peg_._1629 or 1293597_._3_._peg_._1630 or 1293597_._3_._peg_._1631 or 1293597_._3_._peg_._209 or 1293597_._3_._peg_._2305 or 1293597_._3_._peg_._2306 or 1293597_._3_._peg_._2307 or 1293597_._3_._peg_._241 or 1293597_._3_._peg_._242 or 1293597_._3_._peg_._243 or 1293597_._3_._peg_._244 or 1293597_._3_._peg_._2449 or 1293597_._3_._peg_._2691 or 1293597_._3_._peg_._2692 or 1293597_._3_._peg_._36 or 1293597_._3_._peg_._762) | -
rxn05537_c: oligopeptide-transporting ATPase | H2O [cytosol] + ATP [cytosol] + gly-asp-L [extracellular] => ADP [cytosol] + Phosphate [cytosol] + H+ [cytosol] + gly-asp-L [cytosol] | several | 3.6.3.23 | 1293597_._3_._peg_._1636 or 1293597_._3_._peg_._1633 or (1293597_._3_._peg_._1634 or 1293597_._3_._peg_._1635) or (1293597_._3_._peg_._1152 or 1293597_._3_._peg_._1153 or 1293597_._3_._peg_._1154 or 1293597_._3_._peg_._1183 or 1293597_._3_._peg_._1184 or 1293597_._3_._peg_._1197 or 1293597_._3_._peg_._1279 or 1293597_._3_._peg_._1622 or 1293597_._3_._peg_._1623 or 1293597_._3_._peg_._1624 or 1293597_._3_._peg_._1626 or 1293597_._3_._peg_._1627 or 1293597_._3_._peg_._1629 or 1293597_._3_._peg_._1630 or 1293597_._3_._peg_._1631 or 1293597_._3_._peg_._209 or 1293597_._3_._peg_._2305 or 1293597_._3_._peg_._2306 or 1293597_._3_._peg_._2307 or 1293597_._3_._peg_._241 or 1293597_._3_._peg_._242 or 1293597_._3_._peg_._243 or 1293597_._3_._peg_._244 or 1293597_._3_._peg_._2449 or 1293597_._3_._peg_._2691 or 1293597_._3_._peg_._2692 or 1293597_._3_._peg_._36 or 1293597_._3_._peg_._762) | -
rxn05201_c: Hypoxanthine ion-coupled transport | H+ [extracellular] + HYXN [extracellular] <=> H+ [cytosol] + HYXN [cytosol] | several | - | 1293597_._3_._peg_._954 or 1293597_._3_._peg_._955 | -
rxn05538_c: Dipeptide transport via ABC system (gly-pro-L) | H2O [cytosol] + ATP [cytosol] + gly-pro-L [extracellular] => ADP [cytosol] + Phosphate [cytosol] + H+ [cytosol] + gly-pro-L [cytosol] | several | 3.A.1.5.- | 1293597_._3_._peg_._1636 or 1293597_._3_._peg_._1633 or (1293597_._3_._peg_._1634 or 1293597_._3_._peg_._1635) or (1293597_._3_._peg_._1152 or 1293597_._3_._peg_._1153 or 1293597_._3_._peg_._1154 or 1293597_._3_._peg_._1183 or 1293597_._3_._peg_._1184 or 1293597_._3_._peg_._1197 or 1293597_._3_._peg_._1279 or 1293597_._3_._peg_._1622 or 1293597_._3_._peg_._1623 or 1293597_._3_._peg_._1624 or 1293597_._3_._peg_._1626 or 1293597_._3_._peg_._1627 or 1293597_._3_._peg_._1629 or 1293597_._3_._peg_._1630 or 1293597_._3_._peg_._1631 or 1293597_._3_._peg_._209 or 1293597_._3_._peg_._2305 or 1293597_._3_._peg_._2306 or 1293597_._3_._peg_._2307 or 1293597_._3_._peg_._241 or 1293597_._3_._peg_._242 or 1293597_._3_._peg_._243 or 1293597_._3_._peg_._244 or 1293597_._3_._peg_._2449 or 1293597_._3_._peg_._2691 or 1293597_._3_._peg_._2692 or 1293597_._3_._peg_._36 or 1293597_._3_._peg_._762) | -
rxn12849_c: Gly-Leu ABC transporters | H2O [cytosol] + ATP [cytosol] + Gly-Leu [extracellular] => ADP [cytosol] + Phosphate [cytosol] + H+ [cytosol] + Gly-Leu [cytosol] | several | 3.A.1.5.- | 1293597_._3_._peg_._1636 or 1293597_._3_._peg_._1633 or (1293597_._3_._peg_._1634 or 1293597_._3_._peg_._1635) or (1293597_._3_._peg_._1152 or 1293597_._3_._peg_._1153 or 1293597_._3_._peg_._1154 or 1293597_._3_._peg_._1183 or 1293597_._3_._peg_._1184 or 1293597_._3_._peg_._1197 or 1293597_._3_._peg_._1279 or 1293597_._3_._peg_._1622 or 1293597_._3_._peg_._1623 or 1293597_._3_._peg_._1624 or 1293597_._3_._peg_._1626 or 1293597_._3_._peg_._1627 or 1293597_._3_._peg_._1629 or 1293597_._3_._peg_._1630 or 1293597_._3_._peg_._1631 or 1293597_._3_._peg_._209 or 1293597_._3_._peg_._2305 or 1293597_._3_._peg_._2306 or 1293597_._3_._peg_._2307 or 1293597_._3_._peg_._241 or 1293597_._3_._peg_._242 or 1293597_._3_._peg_._243 or 1293597_._3_._peg_._244 or 1293597_._3_._peg_._2449 or 1293597_._3_._peg_._2691 or 1293597_._3_._peg_._2692 or 1293597_._3_._peg_._36 or 1293597_._3_._peg_._762) | -
rxn05468_c: O2 transport via diffusion | O2 [extracellular] <=> O2 [cytosol] | several | - | - | -
rxn05534_c: Dipeptide transport via ABC system (gly-glu) | H2O [cytosol] + ATP [cytosol] + gly-glu-L [extracellular] => ADP [cytosol] + Phosphate [cytosol] + H+ [cytosol] + gly-glu-L [cytosol] | several | - | 1293597_._3_._peg_._1636 or 1293597_._3_._peg_._1633 or (1293597_._3_._peg_._1634 or 1293597_._3_._peg_._1635) or (1293597_._3_._peg_._1152 or 1293597_._3_._peg_._1153 or 1293597_._3_._peg_._1154 or 1293597_._3_._peg_._1183 or 1293597_._3_._peg_._1184 or 1293597_._3_._peg_._1197 or 1293597_._3_._peg_._1279 or 1293597_._3_._peg_._1622 or 1293597_._3_._peg_._1623 or 1293597_._3_._peg_._1624 or 1293597_._3_._peg_._1626 or 1293597_._3_._peg_._1627 or 1293597_._3_._peg_._1629 or 1293597_._3_._peg_._1630 or 1293597_._3_._peg_._1631 or 1293597_._3_._peg_._209 or 1293597_._3_._peg_._2305 or 1293597_._3_._peg_._2306 or 1293597_._3_._peg_._2307 or 1293597_._3_._peg_._241 or 1293597_._3_._peg_._242 or 1293597_._3_._peg_._243 or 1293597_._3_._peg_._244 or 1293597_._3_._peg_._2449 or 1293597_._3_._peg_._2691 or 1293597_._3_._peg_._2692 or 1293597_._3_._peg_._36 or 1293597_._3_._peg_._762) | -
rxn05540_c: oligopeptide-transporting ATPase | H2O [cytosol] + ATP [cytosol] + Ala-Gln [extracellular] => ADP [cytosol] + Phosphate [cytosol] + H+ [cytosol] + Ala-Gln [cytosol] | several | 3.6.3.23, 3.A.1.5.- | 1293597_._3_._peg_._1636 or 1293597_._3_._peg_._1633 or (1293597_._3_._peg_._1634 or 1293597_._3_._peg_._1635) or (1293597_._3_._peg_._1152 or 1293597_._3_._peg_._1153 or 1293597_._3_._peg_._1154 or 1293597_._3_._peg_._1183 or 1293597_._3_._peg_._1184 or 1293597_._3_._peg_._1197 or 1293597_._3_._peg_._1279 or 1293597_._3_._peg_._1622 or 1293597_._3_._peg_._1623 or 1293597_._3_._peg_._1624 or 1293597_._3_._peg_._1626 or 1293597_._3_._peg_._1627 or 1293597_._3_._peg_._1629 or 1293597_._3_._peg_._1630 or 1293597_._3_._peg_._1631 or 1293597_._3_._peg_._209 or 1293597_._3_._peg_._2305 or 1293597_._3_._peg_._2306 or 1293597_._3_._peg_._2307 or 1293597_._3_._peg_._241 or 1293597_._3_._peg_._242 or 1293597_._3_._peg_._243 or 1293597_._3_._peg_._244 or 1293597_._3_._peg_._2449 or 1293597_._3_._peg_._2691 or 1293597_._3_._peg_._2692 or 1293597_._3_._peg_._36 or 1293597_._3_._peg_._762) | -
rxn05197_c: Uracil permease | H+ [extracellular] + Uracil [extracellular] <=> H+ [cytosol] + Uracil [cytosol] | several | 2.A.40.-.- | 1293597_._3_._peg_._2116 | -
rxn05155_c: ATP phosphohydrolase (polar-amino-acid-importing) | H2O [cytosol] + ATP [cytosol] + L-Glutamine [extracellular] => ADP [cytosol] + Phosphate [cytosol] + L-Glutamine [cytosol] + H+ [cytosol] | several | 3.6.3.21, 7.4.2.1 | 1293597_._3_._peg_._2670 or 1293597_._3_._peg_._956 or 1293597_._3_._peg_._957 | -
rxn05536_c: Dipeptide transport via ABC system (met-ala) | H2O [cytosol] + ATP [cytosol] + met-L-ala-L [extracellular] => ADP [cytosol] + Phosphate [cytosol] + H+ [cytosol] + met-L-ala-L [cytosol] | several | 3.A.1.5.- | 1293597_._3_._peg_._1636 or 1293597_._3_._peg_._1633 or (1293597_._3_._peg_._1634 or 1293597_._3_._peg_._1635) or (1293597_._3_._peg_._1152 or 1293597_._3_._peg_._1153 or 1293597_._3_._peg_._1154 or 1293597_._3_._peg_._1183 or 1293597_._3_._peg_._1184 or 1293597_._3_._peg_._1197 or 1293597_._3_._peg_._1279 or 1293597_._3_._peg_._1622 or 1293597_._3_._peg_._1623 or 1293597_._3_._peg_._1624 or 1293597_._3_._peg_._1626 or 1293597_._3_._peg_._1627 or 1293597_._3_._peg_._1629 or 1293597_._3_._peg_._1630 or 1293597_._3_._peg_._1631 or 1293597_._3_._peg_._209 or 1293597_._3_._peg_._2305 or 1293597_._3_._peg_._2306 or 1293597_._3_._peg_._2307 or 1293597_._3_._peg_._241 or 1293597_._3_._peg_._242 or 1293597_._3_._peg_._243 or 1293597_._3_._peg_._244 or 1293597_._3_._peg_._2449 or 1293597_._3_._peg_._2691 or 1293597_._3_._peg_._2692 or 1293597_._3_._peg_._36 or 1293597_._3_._peg_._762) | -
rxn05546_c: Dipeptide transport via ABC system (gly-asn) | H2O [cytosol] + ATP [cytosol] + gly-asn-L [extracellular] => ADP [cytosol] + Phosphate [cytosol] + H+ [cytosol] + gly-asn-L [cytosol] | several | 3.A.1.5.- | 1293597_._3_._peg_._1636 or 1293597_._3_._peg_._1633 or (1293597_._3_._peg_._1634 or 1293597_._3_._peg_._1635) or (1293597_._3_._peg_._1152 or 1293597_._3_._peg_._1153 or 1293597_._3_._peg_._1154 or 1293597_._3_._peg_._1183 or 1293597_._3_._peg_._1184 or 1293597_._3_._peg_._1197 or 1293597_._3_._peg_._1279 or 1293597_._3_._peg_._1622 or 1293597_._3_._peg_._1623 or 1293597_._3_._peg_._1624 or 1293597_._3_._peg_._1626 or 1293597_._3_._peg_._1627 or 1293597_._3_._peg_._1629 or 1293597_._3_._peg_._1630 or 1293597_._3_._peg_._1631 or 1293597_._3_._peg_._209 or 1293597_._3_._peg_._2305 or 1293597_._3_._peg_._2306 or 1293597_._3_._peg_._2307 or 1293597_._3_._peg_._241 or 1293597_._3_._peg_._242 or 1293597_._3_._peg_._243 or 1293597_._3_._peg_._244 or 1293597_._3_._peg_._2449 or 1293597_._3_._peg_._2691 or 1293597_._3_._peg_._2692 or 1293597_._3_._peg_._36 or 1293597_._3_._peg_._762) | -
rxn05206_c: Potassium uptake | K+ [extracellular] <=> K+ [cytosol] | several | 1.A.1.-.- | 1293597_._3_._peg_._2008 | -
rxn05543_c: oligopeptide-transporting ATPase | H2O [cytosol] + ATP [cytosol] + Ala-His [extracellular] => ADP [cytosol] + Phosphate [cytosol] + H+ [cytosol] + Ala-His [cytosol] | several | 3.6.3.23, 3.A.1.5.- | 1293597_._3_._peg_._1636 or 1293597_._3_._peg_._1633 or (1293597_._3_._peg_._1634 or 1293597_._3_._peg_._1635) or (1293597_._3_._peg_._1152 or 1293597_._3_._peg_._1153 or 1293597_._3_._peg_._1154 or 1293597_._3_._peg_._1183 or 1293597_._3_._peg_._1184 or 1293597_._3_._peg_._1197 or 1293597_._3_._peg_._1279 or 1293597_._3_._peg_._1622 or 1293597_._3_._peg_._1623 or 1293597_._3_._peg_._1624 or 1293597_._3_._peg_._1626 or 1293597_._3_._peg_._1627 or 1293597_._3_._peg_._1629 or 1293597_._3_._peg_._1630 or 1293597_._3_._peg_._1631 or 1293597_._3_._peg_._209 or 1293597_._3_._peg_._2305 or 1293597_._3_._peg_._2306 or 1293597_._3_._peg_._2307 or 1293597_._3_._peg_._241 or 1293597_._3_._peg_._242 or 1293597_._3_._peg_._243 or 1293597_._3_._peg_._244 or 1293597_._3_._peg_._2449 or 1293597_._3_._peg_._2691 or 1293597_._3_._peg_._2692 or 1293597_._3_._peg_._36 or 1293597_._3_._peg_._762) | -
rxn05177_c: thiamine transport via ABC system | H2O [cytosol] + ATP [cytosol] + Thiamin [extracellular] => ADP [cytosol] + Phosphate [cytosol] + H+ [cytosol] + Thiamin [cytosol] | several | 7.6.2.p | (1293597_._3_._peg_._1572 or 1293597_._3_._peg_._1573) and 1293597_._3_._peg_._1574 | -
rxn05467_c: CO2 transporter via diffusion | CO2 [extracellular] <=> CO2 [cytosol] | several | - | - | -
rxn05651_c: sulfate transport in via proton symport | Sulfate [extracellular] + H+ [extracellular] => Sulfate [cytosol] + H+ [cytosol] | several | 2.A.53.-.- | - | -
rxn05148_c: Heme transport via ABC system | H2O [cytosol] + ATP [cytosol] + Heme [extracellular] => ADP [cytosol] + Phosphate [cytosol] + Heme [cytosol] + H+ [cytosol] | several | - | - | -
rxn05204_c: Guanosine ion-coupled transport | H+ [extracellular] + Guanosine [extracellular] => H+ [cytosol] + Guanosine [cytosol] | several | - | - | -
rxn10832_c: CoA transporter | CoA [extracellular] => CoA [cytosol] | several | - | - | -
rxn05175_c: spermidine transport via ABC system | H2O [cytosol] + ATP [cytosol] + Spermidine [extracellular] => ADP [cytosol] + Phosphate [cytosol] + H+ [cytosol] + Spermidine [cytosol] | several | 3.6.3.31 | - | -
rxn10473_c: chlorideion transport out via diffusion | Cl- [extracellular] => Cl- [cytosol] | several | - | - | -
rxn05669_c: L-valine transport in via proton symport | H+ [extracellular] + L-Valine [extracellular] => H+ [cytosol] + L-Valine [cytosol] | several | - | - | -
rxn05514_c: calcium transport in/out via proton antiporter | Ca2+ [extracellular] + H+ [cytosol] => Ca2+ [cytosol] + H+ [extracellular] | several | 2.A.19.-.- | - | -
rxn10145_c: M-diaminopimelic acid ABC transport | H2O [cytosol] + ATP [cytosol] + meso-2,6-Diaminopimelate [extracellular] => ADP [cytosol] + Phosphate [cytosol] + H+ [cytosol] + meso-2,6-Diaminopimelate [cytosol] | several | 7.4.2.- | - | -
rxn10124_c: NADH dehydrogenase (demethylmenaquinone-8 & 2.8 protons) | NAD [cytosol] + 2.8 H+ [extracellular] + 2-Demethylmenaquinol 8 [cytosol] => NADH [cytosol] + 3.8 H+ [cytosol] + 2-Demethylmenaquinone 8 [cytosol] | several | 1.6.5.3 | - | -
rxn09674_c: L-lysine reversible transport via proton symport | L-Lysine [extracellular] + H+ [extracellular] => L-Lysine [cytosol] + H+ [cytosol] | several | - | - | -
rxn10161_c: Octadecanoate transport via proton symport | H+ [extracellular] + ocdca [extracellular] => H+ [cytosol] + ocdca [cytosol] | several | - | - | -
rxn05255_c: folate transport via proton simport | H+ [extracellular] + Folate [extracellular] => H+ [cytosol] + Folate [cytosol] | several | - | - | -
rxn05244_c: Branched chain amino acid:H+ symporter (Isoleucine) | H+ [extracellular] + L-Isoleucine [extracellular] => H+ [cytosol] + L-Isoleucine [cytosol] | several | - | - | -
rxn05663_c: L-tryptophan transport in via proton symport | L-Tryptophan [extracellular] + H+ [extracellular] => L-Tryptophan [cytosol] + H+ [cytosol] | several | 2.A.3.1.- | - | -
rxn12664_c: Menaquinone transport | Menaquinone 7 [extracellular] => Menaquinone 7 [cytosol] | several | - | - | -
rxn13360_c: NADP transporter | NADP [extracellular] => NADP [cytosol] | several | - | - | -
rxn10449_c: Cobinamide transport via ABC system | H2O [cytosol] + ATP [cytosol] + Cobinamide [extracellular] => ADP [cytosol] + Phosphate [cytosol] + H+ [cytosol] + Cobinamide [cytosol] | several | 7.6.2.g | - | -
rxn05618_c: manganese transport in via proton symport | Mn2+ [extracellular] + H+ [extracellular] => Mn2+ [cytosol] + H+ [cytosol] | several | 2.A.55.-.- | - | -
rxn10481_c: Copper transport via ABC system | H2O [cytosol] + ATP [cytosol] + Cu2+ [extracellular] => ADP [cytosol] + Phosphate [cytosol] + Cu2+ [cytosol] + H+ [cytosol] | several | - | 1293597_._3_._peg_._2239 or 1293597_._3_._peg_._2610 or 1293597_._3_._peg_._85 or 1293597_._3_._peg_._86 or 1293597_._3_._peg_._87 or 1293597_._3_._peg_._88 | -
rxn05528_c: Copper-transporting ATPase | H2O [cytosol] + ATP [cytosol] + Cu2+ [cytosol] => ADP [cytosol] + Phosphate [cytosol] + Cu2+ [extracellular] + H+ [cytosol] | several | 3.6.3.-, 3.6.3.4, 3.A.3.-.- | 1293597_._3_._peg_._2239 or 1293597_._3_._peg_._2610 or 1293597_._3_._peg_._85 or 1293597_._3_._peg_._86 or 1293597_._3_._peg_._87 or 1293597_._3_._peg_._88 | -
rxn10571_c: Mg2+-importing ATPase | H2O [cytosol] + ATP [cytosol] + Mg [extracellular] => ADP [cytosol] + Phosphate [cytosol] + H+ [cytosol] + Mg [cytosol] | several | 3.6.3.2, 7.2.2.m | - | -
rxn05616_c: magnesium transport in/out via permease (no H+) | Mg [cytosol] <=> Mg [extracellular] | several | 1.A.35.-.- | 1293597_._3_._peg_._1678 | -

Genes: 1293597_._3_._peg_._1289, 1293597_._3_._peg_._1290, 1293597_._3_._peg_._2600, 1293597_._3_._peg_._2601, 1293597_._3_._peg_._2602, 1293597_._3_._peg_._1293, 1293597_._3_._peg_._1294, 1293597_._3_._peg_._2239, 1293597_._3_._peg_._2610, 1293597_._3_._peg_._85, 1293597_._3_._peg_._86, 1293597_._3_._peg_._87, 1293597_._3_._peg_._88, 1293597_._3_._peg_._2252, 1293597_._3_._peg_._1636, 1293597_._3_._peg_._1633, 1293597_._3_._peg_._1634, 1293597_._3_._peg_._1635, 1293597_._3_._peg_._1152, 1293597_._3_._peg_._1153, 1293597_._3_._peg_._1154, 1293597_._3_._peg_._1183, 1293597_._3_._peg_._1184, 1293597_._3_._peg_._1197, 1293597_._3_._peg_._1279, 1293597_._3_._peg_._1622, 1293597_._3_._peg_._1623, 1293597_._3_._peg_._1624, 1293597_._3_._peg_._1626, 1293597_._3_._peg_._1627, 1293597_._3_._peg_._1629, 1293597_._3_._peg_._1630, 1293597_._3_._peg_._1631, 1293597_._3_._peg_._209, 1293597_._3_._peg_._2305, 1293597_._3_._peg_._2306, 1293597_._3_._peg_._2307, 1293597_._3_._peg_._241, 1293597_._3_._peg_._242, 1293597_._3_._peg_._243, 1293597_._3_._peg_._244, 1293597_._3_._peg_._2449, 1293597_._3_._peg_._2691, 1293597_._3_._peg_._2692, 1293597_._3_._peg_._36, 1293597_._3_._peg_._762, 1293597_._3_._peg_._2975, 1293597_._3_._peg_._2976, 1293597_._3_._peg_._847, 1293597_._3_._peg_._3060, 1293597_._3_._peg_._2800, 1293597_._3_._peg_._2801, 1293597_._3_._peg_._1887, 1293597_._3_._peg_._1888, 1293597_._3_._peg_._1160, 1293597_._3_._peg_._2728, 1293597_._3_._peg_._2295, 1293597_._3_._peg_._2297, 1293597_._3_._peg_._2296, 1293597_._3_._peg_._2298, 1293597_._3_._peg_._2299, 1293597_._3_._peg_._2300, 1293597_._3_._peg_._2301, 1293597_._3_._peg_._2294, 1293597_._3_._peg_._2804, 1293597_._3_._peg_._1778, 1293597_._3_._peg_._2934, 1293597_._3_._peg_._2935, 1293597_._3_._peg_._2616, 1293597_._3_._peg_._2936, 1293597_._3_._peg_._1653, 1293597_._3_._peg_._651, 1293597_._3_._peg_._2907, 1293597_._3_._peg_._2700, 1293597_._3_._peg_._2702, 1293597_._3_._peg_._2703, 1293597_._3_._peg_._2701, 1293597_._3_._peg_._2223, 1293597_._3_._peg_._2704, 1293597_._3_._peg_._1678, 1293597_._3_._peg_._954, 1293597_._3_._peg_._955, 1293597_._3_._peg_._2116, 1293597_._3_._peg_._2670, 1293597_._3_._peg_._956, 1293597_._3_._peg_._957, 1293597_._3_._peg_._2008, 1293597_._3_._peg_._1572, 1293597_._3_._peg_._1573, 1293597_._3_._peg_._1574, 1293597_._3_._peg_._2060, 1293597_._3_._peg_._2061, 1293597_._3_._peg_._2119, 1293597_._3_._peg_._2120, 1293597_._3_._peg_._2634, 1293597_._3_._peg_._2635, 1293597_._3_._peg_._2639, 1293597_._3_._peg_._2636, 1293597_._3_._peg_._2643